Path2Models BMID000000142486: Styrene degradation
Organism: Helicobacter pylori (strain 51)
2 reactions and 1 gene.
The model assigns no subsystems; reactions are grouped by the KEGG pathway of their KEGG reaction, so a group may be only a fragment of its pathway. Arrows are two-way because the pipeline did not curate directions.

reaction | equation | compartment | EC | gene rule | PMID
2-phenylacetamide amidohydrolase | H(+) + H2O + 2-phenylacetamide ⇌ H(+) + NH4(+) + phenylacetate | intracellular | 3.5.1.4 | KHP_0291 | -
R05551 | H2O + acrylamide ⇌ acrylate + NH4(+) | intracellular | 3.5.1.4, 3.5.1.49 | KHP_0291 | -